phaeogem Thalassiosira pseudonana: 3-hydroxypropanoate/4-hydroxybutanate cycle
Organism: Thalassiosira pseudonana
7 reactions and 31 genes.

reaction | equation | compartment | EC | gene rule | PMID
ACETYL-COA-ACETYLTRANSFER-RXN: 3-ketoacyl-coa thiolase | 2 acetyl-CoA <-> acetoacetyl-CoA + coenzyme A | cytosol | - | (THAPSDRAFT_34809) or (THAPSDRAFT_36742) or (THAPSDRAFT_28651) or (THAPSDRAFT_3627) or (THAPSDRAFT_26365) | -
RXN-11662: (S)-3-Hydroxybutanoyl-CoA:NAD+ oxidoreductase | (S)-3-hydroxybutanoyl-CoA + NAD+ <-> acetoacetyl-CoA + NADH + H+ | cytosol | - | (THAPSDRAFT_2669) or (THAPSDRAFT_268338) or (THAPSDRAFT_974) or (THAPSDRAFT_26365) or (THAPSDRAFT_3627) or (THAPSDRAFT_11182) or (THAPSDRAFT_32880) or (THAPSDRAFT_264862) or (THAPSDRAFT_264109) or (THAPS_263178) | -
METHYLMALONYL-COA-MUT-RXN: probable methylmalonyl-coa mutase | (R)-methylmalonyl-CoA <-> succinyl-CoA | cytosol | - | THAPSDRAFT_33685 | -
PROPIONYL-COA-CARBOXY-RXN: beta subunit acetyl/propionyl-CoA carboxylase | ATP + propanoyl-CoA + hydrogencarbonate <-> H+ + (S)-methylmalonyl-CoA + phosphate + ADP | cytosol | - | (THAPSDRAFT_263480) or (THAPSDRAFT_6165) or (THAPSDRAFT_32789) or (THAPSDRAFT_269328) or (THAPSDRAFT_24233) or (THAPSDRAFT_14727) | -
RXN0-5224: alpha carbonic anhydrase of nostoc-like protein | hydrogencarbonate + H+ <-> CO2 + H2O | cytosol | - | (THAPSDRAFT_31046) or (THAPSDRAFT_22596) or (THAPSDRAFT_31215) or (THAPSDRAFT_262006) | -
BIOTIN-CARBOXYL-RXN: biotin carboxylase | hydrogencarbonate + a [biotin carboxyl-carrier-protein dimer]-N6-biotinyl-L-lysine + ATP -> phosphate + a [carboxyl-carrier protein dimer]-N6-carboxybiotinyl-L-lysine + ADP + H+ | cytosol | - | (THAPSDRAFT_34594 and THAPS_38171) or (THAPSDRAFT_12234) or (THAPS_6770) or (THAPSDRAFT_263480) or (THAPSDRAFT_269908) or (THAPSDRAFT_264728) | -
RXN0-5055: beta subunit acetyl/propionyl-CoA carboxylase | acetyl-CoA + a [carboxyl-carrier protein dimer]-N6-carboxybiotinyl-L-lysine -> malonyl-CoA + a [biotin carboxyl-carrier-protein dimer]-N6-biotinyl-L-lysine | cytosol | - | (THAPSDRAFT_bd2088) or (THAPS_6770) or (THAPSDRAFT_12234) or (THAPSDRAFT_32789) or (THAPSDRAFT_6165) or (THAPSDRAFT_264728) or (THAPSDRAFT_269328) or (THAPSDRAFT_34594 and THAPS_38171) or (THAPSDRAFT_24233) or (THAPSDRAFT_14727) | -

Genes: THAPSDRAFT_34809, THAPSDRAFT_36742, THAPSDRAFT_28651, THAPSDRAFT_3627, THAPSDRAFT_26365, THAPSDRAFT_34594, THAPS_38171, THAPSDRAFT_12234, THAPS_6770, THAPSDRAFT_263480, THAPSDRAFT_269908, THAPSDRAFT_264728, THAPSDRAFT_33685, THAPSDRAFT_6165, THAPSDRAFT_32789, THAPSDRAFT_269328, THAPSDRAFT_24233, THAPSDRAFT_14727, THAPSDRAFT_2669, THAPSDRAFT_268338, THAPSDRAFT_974, THAPSDRAFT_11182, THAPSDRAFT_32880, THAPSDRAFT_264862, THAPSDRAFT_264109, THAPS_263178, THAPSDRAFT_bd2088, THAPSDRAFT_31046, THAPSDRAFT_22596, THAPSDRAFT_31215, THAPSDRAFT_262006